A KEGG organism pathway
Organism: Yersinia enterocolitica WA (Prokaryotes > Bacteria > Enterobacteria > Yersinia)
Projected from a reference pathway through KEGG orthologs, so not all of it need apply to this organism.

Genes:
- gap (CH47_1692): glyceraldehyde-3-phosphate dehydrogenase, type I [K00134; EC 1.2.1.12]
- eprI (CH47_4270): type III secretion apparatus needle protein [K03221]
- CH47_63: putative methyl-accepting chemotaxis protein [K22487]
- CH47_3530: T3SS secreted effector ADP-ribosyltransferase EspJ [K23648]

This pathway is Pathogenic Escherichia coli infection - Yersinia enterocolitica WA.
KEGG pathway yew05130
Class: Human Diseases > Infectious disease: bacterial
